One subsystem of Olsenella_uli_DSM_7084_SEED_model (Waschina/gapseqEval), a genome-scale metabolic model of Olsenella uli DSM 7084: 3 reactions and 1 gene.
The model file names no subsystems; reactions are grouped by the subsystem or pathway that their identifiers have in BiGG, VMH, KEGG or MetaCyc, so a group may be only a fragment of its pathway.

1. rxn07312, EC 2.1.1.41
   S-Adenosyl-L-methionine + Cycloartenol ⇌ S-Adenosyl-homocysteine + H+ + 24-Methylenecycloartanol  (cytosol_0)
   Genes: fig|633147.4.peg.814

2. S-Adenosyl-L-methionine:zymosterol C-methyltransferase, EC 2.1.1.41
   S-Adenosyl-L-methionine + Zymosterol ⇌ S-Adenosyl-homocysteine + H+ + Fecosterol  (cytosol_0)
   Genes: fig|633147.4.peg.814

3. (S)-2,3-Epoxysqualene mutase (cyclizing, lanosterol-forming), EC 5.4.99.7
   Lanosterol → Squalene 2,3-oxide  (cytosol_0)
   Genes: unknown gene

Subsystem: Steroid biosynthesis